A KEGG organism pathway
Organism: Acinetobacter cumulans (Prokaryotes > Bacteria > other Gammaproteobacteria > Acinetobacter)
Projected from a reference pathway through KEGG orthologs, so not all of it need apply to this organism.

## Reaction sequence 1
(1) Nitrate => Nitrite. Nitrite + Acceptor + H2O <=> Nitrate + Reduced acceptor (R00798, EC 1.7.99.-). Catalysed by assimilatory nitrate reductase catalytic subunit: C9E88_012020.
(2) Nitrite => Ammonia. Ammonia + 3 NAD+ + 2 H2O <=> Nitrite + 3 NADH + 3 H+ (R00787, EC 1.7.1.15, 1.7.1.4). Catalysed by nitrite reductase (NADH) large subunit: nirB (C9E88_012030); nitrite reductase [NAD(P)H] large subunit: nirD (C9E88_012025). Alternatively: Ammonia + 3 NADP+ + 2 H2O <=> Nitrite + 3 NADPH + 3 H+ (R00789, EC 1.7.1.4). Catalysed by nitrite reductase [NAD(P)H] large subunit: nirD.

This pathway is Nitrogen cycle - Acinetobacter cumulans.
KEGG pathway acum01310
Class: Pathway map
